Galactose metabolism in Corynebacterium argentoratense DSM 44202
Subsystem of EMBL GEMs Corynebacterium argentoratense DSM 44202, a genome-scale metabolic model of Corynebacterium argentoratense DSM 44202. It holds 3 reactions and 1 gene.
The model file names no subsystems; reactions are grouped by the subsystem or pathway that their identifiers have in BiGG, VMH, KEGG or MetaCyc, so a group may be only a fragment of its pathway.

1. Galactose 1 phosphate uridylyltransferase (GALT), EC 2.7.7.64
   Alpha-D-Galactose 1-phosphate + H+ + UTP ⇌ Diphosphate + UDPgalactose  (cytosol)
   Genes: WP_041747575.1

2. Beta-glucuronidase (tryptophanyl) (GLCAASE3)
   H2O + Tryptophanyl-beta-D-glucuronide → D-Glucuronate + H+ + L-Tryptophan  (cytosol)

3. Glucuronosyltransferase (tryptophanyl) (GLCURT)
   L-Tryptophan + UDP-D-glucuronate ⇌ UDP + Tryptophanyl-beta-D-glucuronide  (cytosol)